Pathway: Carbon metabolism - Myxococcus sp. SDU36
KEGG pathway myk01200
Organism: Myxococcus sp. SDU36 (Prokaryotes > Bacteria > Myxococcota > Myxococcus)
Derived from the reference map by orthology, which does not show that the pathway is active here.
Only part of this genome's gene assignments is listed here.
Class: Pathway map

[Pentose phosphate pathway, oxidative phase, glucose-6P => ribulose-5P (module M00006, complete in this genome)]
(1) beta-D-Glucose 6-phosphate => D-Glucono-1,5-lactone 6-phosphate. beta-D-Glucose 6-phosphate + NADP+ <=> D-Glucono-1,5-lactone 6-phosphate + NADPH + H+ (R02736, EC 1.1.1.363, 1.1.1.49). Catalysed by glucose-6-phosphate 1-dehydrogenase: zwf (KGD87_31555). Alternatively: beta-D-Glucose 6-phosphate + NAD+ <=> D-Glucono-1,5-lactone 6-phosphate + NADH + H+ (R10907, EC 1.1.1.363). Catalysed by glucose-6-phosphate 1-dehydrogenase: zwf.
(2) D-Glucono-1,5-lactone 6-phosphate => 6-Phospho-D-gluconate. D-Glucono-1,5-lactone 6-phosphate + H2O <=> 6-Phospho-D-gluconate (R02035, EC 3.1.1.31). Catalysed by 6-phosphogluconolactonase: pgl (KGD87_31550).
(3) 6-Phospho-D-gluconate => D-Ribulose 5-phosphate. 6-Phospho-D-gluconate + NADP+ <=> D-Ribulose 5-phosphate + CO2 + NADPH + H+ (R01528, EC 1.1.1.44). Catalysed by 6-phosphogluconate dehydrogenase: gndA (KGD87_31545). Alternatively: 6-Phospho-D-gluconate + NAD+ <=> D-Ribulose 5-phosphate + CO2 + NADH + H+ (R10221, EC 1.1.1.343). Catalysed by 6-phosphogluconate dehydrogenase: gndA.

[Glycine cleavage system (module M00621, partly present)]
(1) Glycine + Lipoylprotein => [Protein]-S8-aminomethyldihydrolipoyllysine + CO2. Reaction R03425.
(2) [Protein]-S8-aminomethyldihydrolipoyllysine + Tetrahydrofolate <=> Dihydrolipoylprotein + 5,10-Methylenetetrahydrofolate + Ammonia (R04125, EC 2.1.2.10). Catalysed by glycine cleavage system T protein (aminomethyltransferase): gcvT (KGD87_04335).
(3) Dihydrolipoylprotein => Lipoylprotein. Dihydrolipoylprotein + NAD+ <=> Lipoylprotein + NADH + H+ (R03815, EC 1.8.1.4). Catalysed by dihydrolipoyl dehydrogenase: lpdA (KGD87_10225).
(4) From the substrate of step 2: Glycine + Tetrahydrofolate => Ammonia + 5,10-Methylenetetrahydrofolate. Glycine + Tetrahydrofolate + NAD+ <=> 5,10-Methylenetetrahydrofolate + Ammonia + CO2 + NADH + H+ (R01221, EC 1.4.1.27). Catalysed by dihydrolipoyl dehydrogenase: lpdA; glycine cleavage system T protein (aminomethyltransferase): gcvT.

[Serine biosynthesis, glycerate-3P => serine (module M00020, partly present)]
(1) 3-Phospho-D-glycerate => 3-Phosphonooxypyruvate. Reaction R01513.
(2) 3-Phosphonooxypyruvate => O-Phospho-L-serine. O-Phospho-L-serine + 2-Oxoglutarate <=> 3-Phosphonooxypyruvate + L-Glutamate (R04173, EC 2.6.1.52). Catalysed by phosphoserine aminotransferase: serC (KGD87_14295).
(3) O-Phospho-L-serine => L-Serine. O-Phospho-L-serine + H2O <=> L-Serine + Orthophosphate (R00582, EC 3.1.3.3). Catalysed by phosphoserine phosphatase: serB (KGD87_32265).

[Further reactions]
  Acetyl-CoA => Malonyl-CoA. ATP + Acetyl-CoA + HCO3- <=> ADP + Orthophosphate + Malonyl-CoA (R00742, EC 6.4.1.2). Catalysed by acetyl-CoA carboxylase, biotin carboxylase subunit: accC (KGD87_18005); acetyl-CoA carboxylase carboxyl transferase subunit beta: accD (KGD87_02640).
  Succinate <=> Fumarate. Quinone + Succinate <=> Hydroquinone + Fumarate (R02164, EC 1.3.5.1). Catalysed by succinate dehydrogenase iron-sulfur subunit: sdhB (KGD87_06850).
  Fumarate <=> (S)-Malate. (S)-Malate <=> Fumarate + H2O (R01082, EC 4.2.1.2). Catalysed by fumarate hydratase, class II: fumC (KGD87_21095).
  Phosphoenolpyruvate => Oxaloacetate. Orthophosphate + Oxaloacetate <=> H2O + Phosphoenolpyruvate + CO2 (R00345, EC 4.1.1.31). Catalysed by phosphoenolpyruvate carboxylase: KGD87_12215.
  Succinate <=> Succinyl-CoA. ATP + Succinate + CoA <=> ADP + Orthophosphate + Succinyl-CoA (R00405, EC 6.2.1.5). Catalysed by succinyl-CoA synthetase alpha subunit: sucD (KGD87_06860); succinyl-CoA synthetase beta subunit: sucC (KGD87_06855).
  3-Phospho-D-glyceroyl phosphate <=> D-Glyceraldehyde 3-phosphate. D-Glyceraldehyde 3-phosphate + Orthophosphate + NAD+ <=> 3-Phospho-D-glyceroyl phosphate + NADH + H+ (R01061, EC 1.2.1.12). Catalysed by glyceraldehyde 3-phosphate dehydrogenase (phosphorylating): gap (KGD87_03265).
  D-Glyceraldehyde 3-phosphate <=> Glycerone phosphate (R01015, EC 5.3.1.1). Catalysed by triosephosphate isomerase (TIM): tpiA (KGD87_03275).
  D-Ribose 5-phosphate <=> D-Ribulose 5-phosphate (R01056, EC 5.3.1.6). Catalysed by ribose 5-phosphate isomerase A: rpiA (KGD87_16675).
  2-Oxoglutarate <=> Isocitrate. Isocitrate + NADP+ <=> 2-Oxoglutarate + CO2 + NADPH + H+ (R00267, EC 1.1.1.42). Catalysed by isocitrate dehydrogenase: icd (KGD87_06835).
  Phosphoenolpyruvate => Pyruvate. ATP + Pyruvate <=> ADP + Phosphoenolpyruvate (R00200, EC 2.7.1.40). Catalysed by pyruvate kinase: pyk (KGD87_06720), pyk (KGD87_20505).
  Acetate => Acetyl-CoA. ATP + Acetate + CoA <=> AMP + Diphosphate + Acetyl-CoA (R00235, EC 6.2.1.1). Catalysed by acetyl-CoA synthetase: acs (KGD87_01945), acs (KGD87_18475).
  10-Formyltetrahydrofolate => 5,10-Methenyltetrahydrofolate. 5,10-Methenyltetrahydrofolate + H2O <=> 10-Formyltetrahydrofolate + H+ (R01655, EC 3.5.4.9). Catalysed by methylenetetrahydrofolate dehydrogenase (NADP+) / methenyltetrahydrofolate cyclohydrolase: folD (KGD87_00250), folD (KGD87_04280).
  5,10-Methenyltetrahydrofolate => 5,10-Methylenetetrahydrofolate. 5,10-Methylenetetrahydrofolate + NADP+ <=> 5,10-Methenyltetrahydrofolate + NADPH (R01220, EC 1.5.1.5). Catalysed by methylenetetrahydrofolate dehydrogenase (NADP+) / methenyltetrahydrofolate cyclohydrolase: folD.
  Isocitrate => Glyoxylate. Isocitrate <=> Succinate + Glyoxylate (R00479, EC 4.1.3.1). Catalysed by isocitrate/methylisocitrate lyase: aceA (KGD87_21110).
  (S)-Malate <=> Acetyl-CoA + Glyoxylate. (S)-Malate + CoA <=> Acetyl-CoA + H2O + Glyoxylate (R00472, EC 2.3.3.9). Catalysed by malate synthase: aceB (KGD87_21105).
  Pyruvate => Acetyl-CoA. Pyruvate + CoA + NAD+ <=> Acetyl-CoA + CO2 + NADH + H+ (R00209, EC 1.2.1.104). Catalysed by dihydrolipoyl dehydrogenase: lpdA.
  2-Oxoglutarate => Succinyl-CoA. 2-Oxoglutarate + CoA + NAD+ <=> Succinyl-CoA + CO2 + NADH + H+ (R08549, EC 1.2.1.105). Catalysed by dihydrolipoyl dehydrogenase: lpdA; 2-oxoglutarate dehydrogenase E2 component (dihydrolipoamide succinyltransferase): odhB (KGD87_19360).
  L-Serine => Ammonia + Pyruvate. L-Serine <=> Pyruvate + Ammonia (R00220, EC 4.3.1.19). Catalysed by threonine dehydratase: ilvA (KGD87_18560).

[Modules complete in this genome]
  Citrate cycle, first carbon oxidation, oxaloacetate => 2-oxoglutarate (M00010)
  Citrate cycle, second carbon oxidation, 2-oxoglutarate => oxaloacetate (M00011)
  Glyoxylate cycle (M00012)
  Pentose phosphate pathway, oxidative phase, glucose-6P => ribulose-5P (M00006)
  Pentose phosphate pathway, non-oxidative phase, fructose-6P => ribose-5P (M00007)
